P3_B12 (Mvgnu/glyclact): Exchange and demand reactions
Organism: an organism or community that the file does not name
227 reactions.

Boundary reactions, extracellular space, both ways: (S)-Propane-1,2-diol; 1,4-alpha-D-glucan; 1,5-Diaminopentane; 2-3-dihydroxybenzoylserine trimer; 2,5-diketo-D-gluconate; 2-Aminoethylphosphonate; 2 hydroxy 3 methyl butanoate; 2 hydroxy 3 methyl pentanoate; 2 Hydroxymethyl phenol; 2 methyl butanoic acid; 2 methylpropanoic acid; 2-Oxobutanoate; 2-Phosphoglycolate; N N bis 3 5 dinitrotolyl amine; 3 CMP; Guanosine 3 phosphate; 3 methylbutanoic acid; 3 UMP; 4-Aminobutanoate; 4-Amino-5-hydroxymethyl-2-methylpyrimidine; Trans 4 Hydroxy L proline; L-alanine-D-glutamate-meso-2,6-diaminoheptanedioate; L-Cysteate; L Arabinitol; L Arabinitol; Acetate; Acetaldehyde; N-Acetyl-D-glucosamine; N-Acetyl-L-glutamate; N-Acetylneuraminate; R Acetoin; Acetamide; Agmatine; Beta-Alanine; Ala L asp L; Ala L glu L; Ala-L-Thr-L; D-Alanine; L-Alanine; Ala-Gln; Ala-His; Ala-Leu; D-Alanyl-D-alanine; L-alanylglycine; D-Allose; AMP; N-Acetyl-D-glucosamine(anhydrous)N-Acetylmuramic acid; L-Arabinose; Arbutin; L-Arginine; L-Ascorbate; L-Asparagine; Arsenite; Arsenate; D-Aspartate; L-Aspartate; R R 2 3 Butanediol; Biotin; Calcium; Catechol; Cadmium; Cellulose (n=4 repeating units); Cellobiose; Cys Gly; Choline; Choline sulfate; Chorismate; Chloride; CMP; CO2; Co2+; L-Carnitine; Crotonobetaine; Copper; L-Cysteine; 2,3-dihydroxybenzoate; Decanoate (n-C10:0); Deoxyribose; DTMP; D-Xylonate; Flavin adenine dinucleotide oxidized; Fe2+; Iron (Fe3+); Ferrypyoverdine P putida KT2440 specific; Fe-enterobactin; FMN C17H19N4O9P; Folate; Formate; D-Fructose; Sn-Glycero-3-phosphocholine; Glycerophosphoglycerol; Sn-Glycero-3-phospho-1-inositol; Glycerophosphoserine; Beta D-Galactose; D-Galactose; Galactitol; D-Galacturonate; D-Glucosamine; D-Glucose; Alpha D-glucose; D Gluconate; D-Glucuronate; L-Glutamine; L-Glutamate; Gly asn L; Gly asp L; Gly-Cys; Glycine; Gly-Gln; Gly glu L; Gly-Leu; Gly-Met; Gly-Phe; Gly pro L C7H12N2O3; Gly-Tyr; Glycine betaine; Glycerol 3-phosphate; Glycerol; Glycine-glycine-glutamine tripeptide; GMP; Reduced glutathione; Guanine; H2O; H+; Bicarbonate; L-Histidine; L-Homoserine; Hydroquinone; Hexanoate (n-C6:0); Hypoxanthine; Indole 3 acetaldehyde; L-Isoleucine; Myo-Inositol; Iron bound extracellular staphyloferrin A; Iron bound extracellular staphyloferrin B; Potassium; Lactose; L-Leucine; Lipoate; L-Lysine; Lysine-glutamine-glycine tripeptide; Alpha Methyl D glucoside; L-Malate; Maltose; Maltoheptaose; Maltohexaose; Maltotriose; D-Mannose 1-phosphate; 2(alpha-D-Mannosyl-6-phosphate)-D-glycerate; D-Mannose.
Boundary reactions, extracellular space, both ways: Beta Methylglucoside; Methanol; Met L ala L C8H16N2O3S; D-Methionine; L-Methionine; L methionine R oxide; L Methionine S oxide; Magnesium; Manganese; D-Mannitol 1-phosphate; D-Mannitol; Molybdate; Methanesulfonate; (2R,4S)-2-methyl-2,3,3,4-tetrahydroxytetrahydrofuran; Sodium; Ammonium; Nickel; NMN; Nitrite; Nitrate; O2; Octadecenoate (n-C18:1); Octanoate (n-C8:0); L Ornithine; Ornithine; P-methyltoluene; Phenylacetaldehyde; L-Phenylalanine; Protoheme; Phosphate; (R)-Pantothenate; Propanoyl phosphate; Diphosphate; L-Proline; Proline-histidine-glutamine tripeptide; Putrescine; Pyoverdine P putida specific; Raffinose; D-Ribose; Riboflavin C17H20N4O6; L-Rhamnose; Salmochelin-S4; Salmochelin-S4-Fe-III; Salmochelin-SX; Salicin; D-Sorbitol; Selenate; D-Serine; L-Serine; Serine-glutamine-glycine tripeptide; Selenite; Sulfate; Spermidine; Staphyloferrin A; Staphyloferrin B; Sucrose; Taurine; Thiamin; L-Threonine; Thymine; 2 4 6 Trinitrotoluene; Trehalose; L-Tryptophan; Thiosulfate; Trithionate; L-Tyrosine; UDP-N-acetyl-3-O-(1-carboxyvinyl)-D-glucosamine; Undecaprenyl phosphate; Uracil; L-Valine; Xanthine; D-Xylose; Zinc; (S)-Lactate.
Boundary reactions, cytosol, leaves the system: 4-Hydroxy-benzyl alcohol; Lipoate (protein bound); Molybdate.